2_gapfilling_blastp (AuReMe/MeneVal): N-acetyl-D-galactosamine degradation
Organism: an organism or community that the file does not name
4 reactions and 9 genes.

1. N-acetylglucosamine-6-phosphate deacetylase (3.5.1.80-RXN)
   H2O + N-acetyl-D-galactosamine 6-phosphate -> D-galactosamine 6-phosphate + acetate  (cytosol)
   Genes: (c0752) or (c3892)

2. Putative tagatose-6-phosphate ketose/aldose isomerase (RXN-13548)
   D-galactosamine 6-phosphate + H2O -> D-tagatofuranose 6-phosphate + ammonium  (cytosol)
   Genes: c3893

3. Putative tagatose 6-phosphate kinase agaZ (TAGAKIN-RXN)
   D-tagatofuranose 6-phosphate + ATP -> H+ + D-tagatofuranose 1,6-bisphosphate + ADP  (cytosol)
   Genes: (c3887) or (c2620)

4. Tagatose-bisphosphate aldolase gatY (TAGAALDOL-RXN)
   D-tagatofuranose 1,6-bisphosphate -> D-glyceraldehyde 3-phosphate + glycerone phosphate  (cytosol)
   Genes: (c2621 and c4018) or (c3887) or (c2620) or (c3894) or (c4018) or (c4827) or (c2621)